Cardiolipin Biosynthesis CL(18:1(9Z)/22:5(4Z,7Z,10Z,13Z,16Z)/18:4(6Z,9Z,12Z,15Z)/22:5(4Z,7Z,10Z,13Z,16Z)) (SMP0293444, PW299070)

Organism: Mus musculus
Category: Metabolite Pathway / Metabolic
Propagated by homology from PW217692

Description:
Cardiolipin (CL) is an important component of the inner mitochondrial membrane where it constitutes about 20% of the total lipid composition. It is essential for the optimal function of numerous enzymes that are involved in mitochondrial energy metabolism (Wikipedia). Cardiolipin biosynthesis occurs mainly in the mitochondria, but there also exists an alternative synthesis route for CDP-diacylglycerol that takes place in the endoplasmic reticulum. This second route may supplement this pathway. All membrane-localized enzymes are coloured dark green in the image. First, dihydroxyacetone phosphate (or glycerone phosphate) from glycolysis is used by the cytosolic enzyme glycerol-3-phosphate dehydrogenase [NAD(+)] to synthesize sn-glycerol 3-phosphate. Second, the mitochondrial outer membrane enzyme glycerol-3-phosphate acyltransferase esterifies an acyl-group to the sn-1 position of sn-glycerol 3-phosphate to form 1-acyl-sn-glycerol 3-phosphate (lysophosphatidic acid or LPA). Third, the enzyme 1-acyl-sn-glycerol-3-phosphate acyltransferase converts LPA into phosphatidic acid (PA or 1,2-diacyl-sn-glycerol 3-phosphate) by esterifying an acyl-group to the sn-2 position of the glycerol backbone. PA is then transferred to the inner mitochondrial membrane to continue cardiolipin synthesis. Fourth, magnesium-dependent phosphatidate cytidylyltransferase catalyzes the conversion of PA into CDP-diacylglycerol. Fifth, CDP-diacylglycerol--glycerol-3-phosphate 3-phosphatidyltransferase synthesizes phosphatidylglycerophosphate (PGP). Sixth, phosphatidylglycerophosphatase and protein-tyrosine phosphatase dephosphorylates PGP to form phosphatidylglycerol (PG). Last, cardiolipin synthase catalyzes the synthesis of cardiolipin by transferring a phosphatidyl group from a second CDP-diacylglycerol to PG. It requires a divalent metal cation cofactor.

Reactions among these elements:
1. Dihydroxyacetone phosphate + NADH => Glycerol 3-phosphate + NAD; catalyst: Glycerol-3-phosphate dehydrogenase [NAD(+)], cytoplasmic (Gpd1)
2. Oleoyl-CoA + Glycerol 3-phosphate => Coenzyme A + LysoPA(18:1(9Z)/0:0); catalyst: Glycerol-3-phosphate acyltransferase (Gpam), glycerol-3-phosphate acyltransferase
3. LysoPA(18:1(9Z)/0:0) + Osbondoyl-CoA => PA(18:1(9Z)/22:5(4Z,7Z,10Z,13Z,16Z)) + Coenzyme A; catalyst: 1-Acyl-sn-glycerol-3-phosphate acyltransferase epsilon (Agpat5)
4. Cytidine triphosphate + PA(18:1(9Z)/22:5(4Z,7Z,10Z,13Z,16Z)) => Pyrophosphate + CDP-DG(18:1(9Z)/22:5(4Z,7Z,10Z,13Z,16Z)); catalyst: Phosphatidate cytidylyltransferase 2 (Cds2)
5. CDP-DG(18:1(9Z)/22:5(4Z,7Z,10Z,13Z,16Z)) + Glycerol 3-phosphate => PGP(18:1(9Z)/22:5(4Z,7Z,10Z,13Z,16Z)) + Cytidine monophosphate; catalyst: CDP-diacylglycerol--glycerol-3-phosphate 3-phosphatidyltransferase, mitochondrial (Pgs1)

Proteins:
Glycerol-3-phosphate dehydrogenase [NAD(+)], cytoplasmic (Gpd1, P13707); Glycerol-3-phosphate dehydrogenase [NAD(+)], cytoplasmic (Gpd1, Q5DTS5); 1-Acyl-sn-glycerol-3-phosphate acyltransferase epsilon (Agpat5, Q9D1E8); 1-acyl-sn-glycerol-3-phosphate acyltransferase epsilon (Agpat5, Q8CGN6); Phosphatidate cytidylyltransferase 2 (Cds2, Q99L43); Phosphatidate cytidylyltransferase 2 (Cds2, Q6NSU1); CDP-diacylglycerol--glycerol-3-phosphate 3-phosphatidyltransferase, mitochondrial (Pgs1, Q8BHF7); CDP-diacylglycerol--glycerol-3-phosphate 3-phosphatidyltransferase, mitochondrial (Pgs1, Q8R4R7); Phosphatidylglycerophosphatase and protein-tyrosine phosphatase 1 (Ptpmt1, Q66GT5); Phosphatidylglycerophosphatase and protein-tyrosine phosphatase 1 (Ptpmt1, Q9D622); Glycerol-3-phosphate acyltransferase; Cardiolipin synthase

Genes in the diagram:
Gpam, Crls1

Metabolites:
CDP-DG(18:1(9Z)/22:5(4Z,7Z,10Z,13Z,16Z)); Coenzyme A; Cytidine monophosphate; Cytidine triphosphate; Dihydroxyacetone phosphate; Glycerol 3-phosphate; Hydrogen Ion; LysoPA(18:1(9Z)/0:0); NAD; NADH; Oleoyl-CoA; Osbondoyl-CoA; PA(18:1(9Z)/22:5(4Z,7Z,10Z,13Z,16Z)); PG(16:0/16:0); PGP(18:1(9Z)/22:5(4Z,7Z,10Z,13Z,16Z)); Phosphate; Pyrophosphate; Water

References:
PMID 3027100, PMID 3755721, PMID 3015943, PMID 1721057, PMID 16682971, PMID 16141072